Folate Biosynthesis|Folate Biosynthesis (Phoenix Copy) in an organism or community that the file does not name
Subsystem of AAA028K15Balanced (celawson87/reverseEcology), a genome-scale metabolic model of an organism or community that the file does not name. It holds 3 reactions and 1 gene.

- ATP + L-Glutamate + Tetrahydrofolate -> H+ + Phosphate + ADP + THF-L-glutamate in the cytoplasm. Tetrahydrofolate:L-glutamate gamma-ligase (ADP-forming) (EC 6.3.2.17), encoded by AAA028K15_AnnotatedGenome.CDS.655 and AAA028K15_AnnotatedGenome.CDS.655.
- ATP + L-Glutamate + Dihydropteroate -> H+ + Phosphate + ADP + Dihydrofolate in the cytoplasm. 7,8-dihydropteroate:L-glutamate ligase (ADP-forming) (EC 6.3.2.12, 6.3.2.17), encoded by AAA028K15_AnnotatedGenome.CDS.655 and AAA028K15_AnnotatedGenome.CDS.655.
- ATP + L-Glutamate + 10-Formyltetrahydrofolate -> H+ + Phosphate + ADP + 10-Formyl-THF-L-glutamate in the cytoplasm. 10-Formyltetrahydrofolate:L-glutamate ligase (ADP-forming) (EC 6.3.2.12, 6.3.2.17), encoded by AAA028K15_AnnotatedGenome.CDS.655 and AAA028K15_AnnotatedGenome.CDS.655.